# Novobiocin biosynthesis - Candidatus Filomicrobium marinum W
KEGG pathway fil00401
Organism: Candidatus Filomicrobium marinum W (Prokaryotes > Bacteria > Alphaproteobacteria > Filomicrobium)
The steps and any description are KEGG's general ones. This genome's genes are matched to them by orthology.
Class: Metabolism > Biosynthesis of other secondary metabolites

Reactions:
L-Tyrosine <=> 3-(4-Hydroxyphenyl)pyruvate. L-Tyrosine + 2-Oxoglutarate <=> 3-(4-Hydroxyphenyl)pyruvate + L-Glutamate (R00734, EC 2.6.1.1, 2.6.1.9). Catalysed by aspartate aminotransferase: aatA (BN1229_v1_3369); histidinol-phosphate aminotransferase: BN1229_v1_0497, hisC (BN1229_v1_2198).
Prephenate => 3-(4-Hydroxyphenyl)pyruvate. Prephenate + NAD+ <=> 3-(4-Hydroxyphenyl)pyruvate + CO2 + NADH + H+ (R01728, EC 1.3.1.12). Catalysed by cyclohexadieny/prephenate dehydrogenase: BN1229_v1_2197.
